SRR9222209.asm1 (Gibbons-Lab/2021_microbiome_course_data): Cell Wall/Membrane/Envelope Metabolism
Organism: an organism or community that the file does not name
3 reactions and 3 genes.
The model file names no subsystems; reactions are grouped by the subsystem or pathway that their identifiers have in BiGG, VMH, KEGG or MetaCyc, so a group may be only a fragment of its pathway.

- N-Acetyl-D-glucosamine 1-phosphate + UTP + H+ → Diphosphate + UDP-N-acetyl-D-glucosamine in the cytosol. UDP-N-acetylglucosamine diphosphorylase, encoded by k141_59_11.
- Phosphoenolpyruvate + UDP-N-acetyl-D-glucosamine → Phosphate + UDP-N-acetyl-3-O-(1-carboxyvinyl)-D-glucosamine in the cytosol. UDP-N-acetylglucosamine 1-carboxyvinyltransferase, encoded by k141_76_15.
- Undecaprenyl-diphospho-N-acetylmuramoyl-L-alanyl-gamma-D-glutamyl-L-lysyl-D-alanyl-D-alanine + UDP-N-acetyl-D-glucosamine ⇌ Undecaprenyl-diphospho-N-acetylmuramoyl-(N-acetylglucosamine)-L-alanyl-gamma-D-glutamyl-L-lysyl-D-alanyl-D-alanine + UDP + H+ in the cytosol. UDP-N-acetylglucosamine-N-acetylmuramyl-(pentapeptide)pyrophosphoryl-undecaprenol N-acetylglucosamine transferase, encoded by k141_109_23.

Genes: k141_76_15, k141_59_11, k141_109_23